The Consensus Genome-Scale Metabolic Model of Yeast (hongzhonglu/digital_cell_course): Fructose and mannose metabolism
Organism: Saccharomyces cerevisiae S288C
10 reactions and 10 genes.

1. mannose-1-phosphate guanylyltransferase (r_0722), EC 2.7.7.13
   D-mannose 1-phosphate + GTP + H+ => diphosphate + GDP-alpha-D-mannose  (cytoplasm)
   Genes: PSA1

2. phosphomannomutase (r_0902), EC 5.4.2.8
   D-mannose 1-phosphate <=> D-mannose 6-phosphate  (cytoplasm)
   Genes: SEC53

3. mannose-6-phosphate isomerase (r_0723), EC 5.3.1.8
   D-mannose 6-phosphate <=> D-fructose 6-phosphate  (cytoplasm)
   Genes: PMI40
   Note: alternative MetaNetX ID MNXR124423 (PR #220)

4. 6-phosphofructo-2-kinase (r_0090), EC 2.7.1.105
   ATP + D-fructose 6-phosphate => ADP + beta-D-fructose 2,6-bisphosphate + H+  (cytoplasm)
   Genes: PFK26 or PFK27

5. fructose-2,6-bisphosphate 2-phosphatase (r_0448), EC 3.1.3.46
   beta-D-fructose 2,6-bisphosphate + H2O => D-fructose 6-phosphate + phosphate  (cytoplasm)
   Genes: YLR345W or FBP26

6. fructose-1-phosphate kinase (r_1797)
   ATP + D-fructose 1-phosphate => ADP + D-fructose 1,6-bisphosphate + H+  (cytoplasm)

7. 2-O-(6-phospho-alpha-D-mannosyl)-D-glycerate 6-phosphomannohydrolase (r_4245), EC 3.2.1.24
   H2O + 2-O-(6-phospho-alpha-D-mannosyl)-D-glycerate => D-mannose 6-phosphate + D-Glycerate  (vacuole)
   Genes: AMS1
   Note: added after new annotation (PR #142) | KEGG ID curated (PR #220)

8. Alpha-mannosidase (EC 3.2.1.24) (Alpha-D-mannoside mannohydrolase) (r_4246)
   H2O + alpha-D-mannoside => alpha-D-mannopyranose + non glycosylated sugar acceptor  (vacuole)
   Genes: AMS1
   Note: added after new annotation (PR #142)

9. ATP:D-fructose-6-phosphate 2-phosphotransferase (r_4282), EC 2.7.1.105, 3.1.3.46
   ATP + beta-D-Fructose 6-phosphate => ADP + beta-D-fructose 2,6-bisphosphate + H+  (cytoplasm)
   Genes: YLR345W
   Note: added after new annotation (PR #142)

10. D-glyceraldehyde kinase (r_4748), EC 2.7.1.28
   ATP + D-glyceraldehyde => ADP + glyceraldehyde 3-phosphate + H+  (cytoplasm)
   Genes: DAK1 or DAK2
   Note: New rxns from databases curation (PR #304)